One subsystem of bin22.mdl (vicru93/Community-scale-metabolic-modelling-in-AD), a genome-scale metabolic model of an organism or community that the file does not name: 11 reactions and 20 genes.
The model file names no subsystems; reactions are grouped by the subsystem or pathway that their identifiers have in BiGG, VMH, KEGG or MetaCyc, so a group may be only a fragment of its pathway.

1. Carbon-dioxide:ammonia ligase (ADP-forming,carbamate-phosphorylating), EC 6.3.4.16
   H2O + 2 ATP + CO2 + NH3 → 2 ADP + Phosphate + 3 H+ + Carbamoylphosphate  (cytosol)
   Genes: bin22.fa_assembly.RAST.CDS.80 and bin22.fa_assembly.RAST.CDS.80_mRNA

2. L-Aspartate:ammonia ligase (AMP-forming), EC 6.3.1.1, 6.3.5.4
   ATP + NH3 + L-Aspartate → PPi + AMP + 2 H+ + L-Asparagine  (cytosol)

3. L-Citrulline:L-aspartate ligase (AMP-forming), EC 6.3.4.5
   ATP + L-Aspartate + Citrulline → PPi + AMP + 2 H+ + L-Argininosuccinate  (cytosol)

4. 2-(Nomega-L-arginino)succinate arginine-lyase (fumarate-forming), EC 4.3.2.1
   L-Argininosuccinate → L-Arginine + Fumarate  (cytosol)

5. L-Alanine:2-oxoglutarate aminotransferase, EC 2.6.1.2
   2-Oxoglutarate + L-Alanine ⇌ Pyruvate + L-Glutamate  (cytosol)
   Genes: bin22.fa_assembly.RAST.CDS.86 and bin22.fa_assembly.RAST.CDS.86_mRNA

6. L-Glutamate:ammonia ligase (ADP-forming), EC 6.3.1.2
   ATP + NH3 + L-Glutamate → ADP + Phosphate + L-Glutamine + H+  (cytosol)
   Genes: (bin22.fa_assembly.RAST.CDS.963 and bin22.fa_assembly.RAST.CDS.963_mRNA) or (bin22.fa_assembly.RAST.CDS.1126 and bin22.fa_assembly.RAST.CDS.1126_mRNA)

7. L-Glutamine amidohydrolase, EC 3.5.1.38, 6.3.5.5, 6.3.5.4, 3.5.1.2
   H2O + L-Glutamine → NH3 + L-Glutamate  (cytosol)
   Genes: bin22.fa_assembly.RAST.CDS.208 and bin22.fa_assembly.RAST.CDS.1827 and bin22.fa_assembly.RAST.CDS.208_mRNA

8. L-Glutamate:NADP+ oxidoreductase (deaminating), EC 1.4.1.3, 1.4.1.4
   H2O + NADP + L-Glutamate ⇌ NADPH + NH3 + 2-Oxoglutarate + H+  (cytosol)
   Genes: (bin22.fa_assembly.RAST.CDS.145_mRNA and bin22.fa_assembly.RAST.CDS.145) or (bin22.fa_assembly.RAST.CDS.1407 and bin22.fa_assembly.RAST.CDS.854 and bin22.fa_assembly.RAST.CDS.1407_mRNA and bin22.fa_assembly.RAST.CDS.854_mRNA)

9. L-Aspartate:2-oxoglutarate aminotransferase, EC 2.6.1.1
   2-Oxoglutarate + L-Aspartate ⇌ L-Glutamate + Oxaloacetate  (cytosol)
   Genes: bin22.fa_assembly.RAST.CDS.615_mRNA and bin22.fa_assembly.RAST.CDS.576 and bin22.fa_assembly.RAST.CDS.615

10. L-Glutamate:NADP+ oxidoreductase (transaminating), EC 1.4.1.13
   NADP + 2 L-Glutamate ⇌ NADPH + 2-Oxoglutarate + L-Glutamine + H+  (cytosol)
   Genes: bin22.fa_assembly.RAST.CDS.1407 and bin22.fa_assembly.RAST.CDS.854 and bin22.fa_assembly.RAST.CDS.1407_mRNA and bin22.fa_assembly.RAST.CDS.854_mRNA

11. L-glutamine:D-fructose-6-phosphate isomerase (deaminating), EC 2.6.1.16
   L-Glutamine + D-fructose-6-phosphate → L-Glutamate + D-Glucosamine phosphate  (cytosol)

Subsystem: Alanine, aspartate and glutamate metabolism